A KEGG organism pathway
Organism: Rhodococcus sp. M8-35 (Prokaryotes > Bacteria > Actinomycetota > Rhodococcus)
Genes are placed on KEGG's reference pathway by orthology. The organism may not use every step.
Only part of this genome's gene assignments is listed here.

Reaction sequence 1 (genes listed for only part of it):
1) Pyruvate + Thiamin diphosphate => 2-(alpha-Hydroxyethyl)thiamine diphosphate. Reaction R00014.
2) 2-(alpha-Hydroxyethyl)thiamine diphosphate + Enzyme N6-(lipoyl)lysine => [Dihydrolipoyllysine-residue acetyltransferase] S-acetyldihydrolipoyllysine + Thiamin diphosphate. Reaction R03270.
3) [Dihydrolipoyllysine-residue acetyltransferase] S-acetyldihydrolipoyllysine <=> Acetyl-CoA + Enzyme N6-(dihydrolipoyl)lysine. Acetyl-CoA + Enzyme N6-(dihydrolipoyl)lysine <=> CoA + [Dihydrolipoyllysine-residue acetyltransferase] S-acetyldihydrolipoyllysine (R02569, EC 2.3.1.12). Catalysed by pyruvate dehydrogenase E2 component (dihydrolipoyllysine-residue acetyltransferase): sucB (QWU03_05985).
Alternative to steps 1-3: Pyruvate => Acetyl-CoA. Pyruvate + CoA + NAD+ <=> Acetyl-CoA + CO2 + NADH + H+ (R00209, EC 1.2.1.104). Catalysed by dihydrolipoyl dehydrogenase: lpdA (QWU03_10280), lpdA (QWU03_12930); pyruvate dehydrogenase E2 component (dihydrolipoyllysine-residue acetyltransferase): sucB. Alternatively: 2 Reduced ferredoxin + Acetyl-CoA + CO2 + 2 H+ <=> 2 Oxidized ferredoxin + Pyruvate + CoA (R01196, EC 1.2.7.1). Catalysed by pyruvate-ferredoxin/flavodoxin oxidoreductase: nifJ (QWU03_14710). Alternatively: Pyruvate + CoA + Oxidized flavodoxin <=> Acetyl-CoA + CO2 + Reduced flavodoxin (R10866, EC 1.2.8.1). Catalysed by pyruvate-ferredoxin/flavodoxin oxidoreductase: nifJ.
4) Enzyme N6-(dihydrolipoyl)lysine <=> Enzyme N6-(lipoyl)lysine. Enzyme N6-(dihydrolipoyl)lysine + NAD+ <=> Enzyme N6-(lipoyl)lysine + NADH + H+ (R07618, EC 1.8.1.4). Catalysed by dihydrolipoyl dehydrogenase: lpdA.

Further reactions:
Acetyl-CoA => Malonyl-CoA. ATP + Acetyl-CoA + HCO3- <=> ADP + Orthophosphate + Malonyl-CoA (R00742, EC 6.4.1.2). Catalysed by acetyl-CoA/propionyl-CoA carboxylase carboxyl transferase subunit: QWU03_06245.
Acetaldehyde <=> Acetyl-CoA. Acetaldehyde + CoA + NAD+ <=> Acetyl-CoA + NADH + H+ (R00228, EC 1.2.1.10). Catalysed by acetaldehyde dehydrogenase / alcohol dehydrogenase: adhE (QWU03_04485).
Acetaldehyde <=> Acetate. Acetaldehyde + NAD+ + H2O <=> Acetate + NADH + H+ (R00710, EC 1.2.1.3). Catalysed by aldehyde dehydrogenase (NAD+): QWU03_23575.
Acetaldehyde <=> Acetate. Acetaldehyde + NADP+ + H2O <=> Acetate + NADPH + H+ (R00711, EC 1.2.1.-). Catalysed by aldehyde dehydrogenase: QWU03_08835.
Ethanol <=> Acetaldehyde. Ethanol + NAD+ <=> Acetaldehyde + NADH + H+ (R00754, EC 1.1.1.1). Catalysed by acetaldehyde dehydrogenase / alcohol dehydrogenase: adhE.

This pathway is Pyruvate metabolism - Rhodococcus sp. M8-35.
KEGG pathway rhmz00620
Class: Metabolism > Carbohydrate metabolism

Modules complete in this genome:
Pyruvate oxidation, pyruvate => acetyl-CoA (M00307)
